fatty acid beta-oxidation I in an organism or community that the file does not name
Subsystem of filtered-Reactions.tbl (DriesClose/Validation-PaRMMoSaHN), a genome-scale metabolic model of an organism or community that the file does not name. It holds 19 reactions and 2 genes.

1. Succinyl-CoA:acetyl-CoA C-acyltransferase, EC 2.3.1.9, 2.3.1.16
   CoA + 3-Oxoadipyl-CoA -> Acetyl-CoA + Succinyl-CoA  (cytosol)
   Genes: MAHDIM_08525 or MAHDIM_10125
   KEGG R00829; MetaNetX MNXR94967

2. acetyl-CoA:propanoyl-CoA 2-C-acetyltransferase, EC 2.3.1.9, 2.3.1.16
   Acetyl-CoA + Propionyl-CoA <-> CoA + 2-Methylacetoacetyl-CoA  (cytosol)
   Genes: MAHDIM_08525 or MAHDIM_10125
   KEGG R00927; MetaNetX MNXR95195

3. butanoyl-CoA:acetyl-CoA C-butanoyltransferase, EC 2.3.1.9, 2.3.1.16
   Acetyl-CoA + Butyryl-CoA <-> CoA + 3-Oxohexanoyl-CoA  (cytosol)
   Genes: MAHDIM_08525 or MAHDIM_10125
   KEGG R01177; MetaNetX MNXR95196

4. Octanoyl-CoA:acetyl-CoA C-acyltransferase, EC 2.3.1.9, 2.3.1.16
   Acetyl-CoA + Octanoyl-CoA <-> CoA + 3-Oxodecanoyl-CoA  (cytosol)
   Genes: MAHDIM_08525 or MAHDIM_10125
   KEGG R03778; MetaNetX MNXR95198

5. myristoyl-CoA:acetylCoA C-myristoyltransferase, EC 2.3.1.9, 2.3.1.16
   Acetyl-CoA + Myristoyl-CoA <-> CoA + 3-Oxopalmitoyl-CoA  (cytosol)
   Genes: MAHDIM_08525 or MAHDIM_10125
   KEGG R03991; MetaNetX MNXR95203

6. Decanoyl-CoA:acetyl-CoA C-acyltransferase, EC 2.3.1.9, 2.3.1.16
   Acetyl-CoA + Decanoyl-CoA <-> CoA + 3-Oxododecanoyl-CoA  (cytosol)
   Genes: MAHDIM_08525 or MAHDIM_10125
   KEGG R04742; MetaNetX MNXR95200

7. Hexanoyl-CoA:acetyl-CoA C-acyltransferase, EC 2.3.1.9, 2.3.1.16
   Acetyl-CoA + Hexanoyl-CoA <-> CoA + 3-Oxooctanoyl-CoA  (cytosol)
   Genes: MAHDIM_08525 or MAHDIM_10125
   KEGG R04747; MetaNetX MNXR109092

8. rxn03796, EC 2.3.1.9, 2.3.1.16
   CoA + Benzoyl acetyl-CoA <-> H+ + Acetyl-CoA + Benzoyl-CoA  (cytosol)
   Genes: MAHDIM_08525 or MAHDIM_10125
   KEGG R05506; MetaNetX MNXR109642

9. Acyl-CoA:acetyl-CoA C-acyltransferase, EC 2.3.1.9, 2.3.1.16
   Acetyl-CoA + Acyl-CoA <-> CoA + 3-Oxoacyl-CoA  (cytosol)
   Genes: MAHDIM_08525 or MAHDIM_10125
   KEGG R00391; MetaNetX MNXR100928

10. Lauroyl-CoA:acetyl-CoA C-acyltransferase, EC 2.3.1.9, 2.3.1.16
   Acetyl-CoA + Lauroyl-CoA <-> CoA + 3-Oxotetradecanoyl-CoA  (cytosol)
   Genes: MAHDIM_08525 or MAHDIM_10125
   KEGG R03858; MetaNetX MNXR95201

11. rxn07681, EC 2.3.1.9, 2.3.1.16
   Acetyl-CoA + OPC6-CoA <-> CoA + 3-Oxo-OPC8-CoA  (cytosol)
   Genes: MAHDIM_08525 or MAHDIM_10125
   KEGG R07891; MetaNetX MNXR111474

12. rxn07685, EC 2.3.1.9, 2.3.1.16
   Acetyl-CoA + OPC4-CoA <-> CoA + 3-Oxo-OPC6-CoA  (cytosol)
   Genes: MAHDIM_08525 or MAHDIM_10125
   KEGG R07895; MetaNetX MNXR111478

13. rxn07689, EC 2.3.1.9, 2.3.1.16
   Acetyl-CoA + (+)-7-Isojasmonic acid CoA <-> CoA + 3-Oxo-OPC4-CoA  (cytosol)
   Genes: MAHDIM_08525 or MAHDIM_10125
   KEGG R07899; MetaNetX MNXR111482

14. rxn07727, EC 2.3.1.9, 2.3.1.16
   Acetyl-CoA + (4Z,7Z,10Z,13Z,16Z,19Z)-Docosahexaenoyl-CoA <-> CoA + (6Z,9Z,12Z,15Z,18Z,21Z)-3-Oxotetracosahexa-6,9,12,15,18,21-enoyl-CoA  (cytosol)
   Genes: MAHDIM_08525 or MAHDIM_10125
   KEGG R07937; MetaNetX MNXR111520

15. rxn07743, EC 2.3.1.9, 2.3.1.16
   Acetyl-CoA + (4Z,7Z,10Z,13Z,16Z)-Docosapentaenoyl-CoA <-> CoA + (6Z,9Z,12Z,15Z,18Z)-3-Oxotetracosapenta-6,9,12,15,18-enoyl-CoA  (cytosol)
   Genes: MAHDIM_08525 or MAHDIM_10125
   KEGG R07953; MetaNetX MNXR111536

16. 7-methyl-3-oxo-6-octenoyl-CoA:acetyl-CoA C-acyltransferase, EC 2.3.1.9, 2.3.1.16
   CoA + 7-Methyl-3-oxo-6-octenoyl-CoA <-> Acetyl-CoA + 5-Methylhex-4-enoyl-CoA  (cytosol)
   Genes: MAHDIM_08525 or MAHDIM_10125
   KEGG R08091; MetaNetX MNXR111670

17. 3-methylcrotonyl-CoA:acetyl-CoA C-acyltransferase, EC 2.3.1.9, 2.3.1.16
   CoA + 5-Methyl-3-oxo-4-hexenoyl-CoA <-> H+ + Acetyl-CoA + Dimethylacryloyl-CoA  (cytosol)
   Genes: MAHDIM_08525 or MAHDIM_10125
   KEGG R08095; MetaNetX MNXR111674

18. acetyl-CoA C-acyltransferase, putative / 3-ketoacyl-CoA thiolase, putative, EC 2.3.1.9, 2.3.1.16
   CoA + 3alpha,7alpha-Dihydroxy-5beta-24-oxocholestanoyl-CoA -> Propionyl-CoA + Chenodeoxyglycocholoyl-CoA  (cytosol)
   Genes: MAHDIM_08525 or MAHDIM_10125

19. 3-ketoacyl-CoA thiolase, EC 2.3.1.9, 2.3.1.16
   CoA + 3-Oxostearoyl-CoA -> H+ + Acetyl-CoA + Palmitoyl-CoA  (cytosol)
   Genes: MAHDIM_08525 or MAHDIM_10125